A KEGG organism pathway
Organism: Yersinia pestis Pestoides F (biovar Antiqua) (Prokaryotes > Bacteria > Enterobacteria > Yersinia)
The steps and any description are KEGG's general ones. This genome's genes are matched to them by orthology.

[Reaction sequence 1]
1) Pyruvate => (S)-2-Acetolactate. (S)-2-Acetolactate + CO2 <=> 2 Pyruvate (R00226, EC 2.2.1.6). Catalysed by acetolactate synthase I/II/III large subunit: YPDSF_0849, YPDSF_3102, YPDSF_3513; acetolactate synthase I/III small subunit: YPDSF_0848, YPDSF_3101; acetolactate synthase II small subunit: YPDSF_3512.
2) (S)-2-Acetolactate <=> 3-Hydroxy-3-methyl-2-oxobutanoic acid (R05071, EC 1.1.1.86). Catalysed by ketol-acid reductoisomerase: YPDSF_3501.
3) 3-Hydroxy-3-methyl-2-oxobutanoic acid => (R)-2,3-Dihydroxy-3-methylbutanoate. (R)-2,3-Dihydroxy-3-methylbutanoate + NADP+ <=> 3-Hydroxy-3-methyl-2-oxobutanoic acid + NADPH + H+ (R04440, EC 1.1.1.86). Catalysed by ketol-acid reductoisomerase: YPDSF_3501.
* Alternative to steps 2-3: (S)-2-Acetolactate => (R)-2,3-Dihydroxy-3-methylbutanoate. (R)-2,3-Dihydroxy-3-methylbutanoate + NADP+ <=> (S)-2-Acetolactate + NADPH + H+ (R04439, EC 1.1.1.86). Catalysed by ketol-acid reductoisomerase: YPDSF_3501.
4) (R)-2,3-Dihydroxy-3-methylbutanoate => 3-Methyl-2-oxobutanoic acid. (R)-2,3-Dihydroxy-3-methylbutanoate <=> 3-Methyl-2-oxobutanoic acid + H2O (R04441, EC 4.2.1.9). Catalysed by dihydroxy-acid dehydratase: YPDSF_3510.
5) 3-Methyl-2-oxobutanoic acid <=> L-Valine. L-Valine + 2-Oxoglutarate <=> 3-Methyl-2-oxobutanoic acid + L-Glutamate (R01214, EC 2.6.1.42). Catalysed by branched-chain amino acid aminotransferase: YPDSF_3511.
6) New starting compound: 2-Oxobutanoate => (S)-2-Aceto-2-hydroxybutanoate. Pyruvate + 2-Oxobutanoate <=> (S)-2-Aceto-2-hydroxybutanoate + CO2 (R08648, EC 2.2.1.6). Catalysed by acetolactate synthase I/II/III large subunit: YPDSF_0849, YPDSF_3102, YPDSF_3513; acetolactate synthase I/III small subunit: YPDSF_0848, YPDSF_3101; acetolactate synthase II small subunit: YPDSF_3512.
7) (S)-2-Aceto-2-hydroxybutanoate <=> (R)-3-Hydroxy-3-methyl-2-oxopentanoate (R05069, EC 1.1.1.86). Catalysed by ketol-acid reductoisomerase: YPDSF_3501.
8) (R)-3-Hydroxy-3-methyl-2-oxopentanoate => (R)-2,3-Dihydroxy-3-methylpentanoate. (R)-2,3-Dihydroxy-3-methylpentanoate + NADP+ <=> (R)-3-Hydroxy-3-methyl-2-oxopentanoate + NADPH + H+ (R05068, EC 1.1.1.86). Catalysed by ketol-acid reductoisomerase: YPDSF_3501.
9) (R)-2,3-Dihydroxy-3-methylpentanoate => (S)-3-Methyl-2-oxopentanoic acid. (R)-2,3-Dihydroxy-3-methylpentanoate <=> (S)-3-Methyl-2-oxopentanoic acid + H2O (R05070, EC 4.2.1.9). Catalysed by dihydroxy-acid dehydratase: YPDSF_3510.
10) (S)-3-Methyl-2-oxopentanoic acid <=> L-Isoleucine. L-Isoleucine + 2-Oxoglutarate <=> (S)-3-Methyl-2-oxopentanoic acid + L-Glutamate (R02199, EC 2.6.1.42). Catalysed by branched-chain amino acid aminotransferase: YPDSF_3511.

[Reaction sequence 2]
1) L-Aspartate => 4-Phospho-L-aspartate. ATP + L-Aspartate <=> ADP + 4-Phospho-L-aspartate (R00480, EC 2.7.2.4). Catalysed by aspartate kinase: YPDSF_0181; bifunctional aspartokinase / homoserine dehydrogenase 1: YPDSF_3174; bifunctional aspartokinase / homoserine dehydrogenase 2: YPDSF_3791.
2) 4-Phospho-L-aspartate => L-Aspartate 4-semialdehyde. L-Aspartate 4-semialdehyde + Orthophosphate + NADP+ <=> 4-Phospho-L-aspartate + NADPH + H+ (R02291, EC 1.2.1.11). Catalysed by aspartate-semialdehyde dehydrogenase: YPDSF_3313.
3) L-Aspartate 4-semialdehyde => (2S,4S)-4-Hydroxy-2,3,4,5-tetrahydrodipicolinate. L-Aspartate 4-semialdehyde + Pyruvate <=> (2S,4S)-4-Hydroxy-2,3,4,5-tetrahydrodipicolinate + H2O (R10147, EC 4.3.3.7). Catalysed by 4-hydroxy-tetrahydrodipicolinate synthase: YPDSF_2167.
4) (2S,4S)-4-Hydroxy-2,3,4,5-tetrahydrodipicolinate => 2,3,4,5-Tetrahydrodipicolinate. 2,3,4,5-Tetrahydrodipicolinate + NAD+ + H2O <=> (2S,4S)-4-Hydroxy-2,3,4,5-tetrahydrodipicolinate + NADH + H+ (R04198, EC 1.17.1.8). Catalysed by 4-hydroxy-tetrahydrodipicolinate reductase: YPDSF_3153. Alternatively: 2,3,4,5-Tetrahydrodipicolinate + NADP+ + H2O <=> (2S,4S)-4-Hydroxy-2,3,4,5-tetrahydrodipicolinate + NADPH + H+ (R04199, EC 1.17.1.8). Catalysed by 4-hydroxy-tetrahydrodipicolinate reductase: YPDSF_3153.
5) 2,3,4,5-Tetrahydrodipicolinate => N-Succinyl-2-L-amino-6-oxoheptanedioate. Succinyl-CoA + 2,3,4,5-Tetrahydrodipicolinate + H2O <=> CoA + N-Succinyl-2-L-amino-6-oxoheptanedioate (R04365, EC 2.3.1.117). Catalysed by 2,3,4,5-tetrahydropyridine-2,6-dicarboxylate N-succinyltransferase: YPDSF_1672.
6) N-Succinyl-2-L-amino-6-oxoheptanedioate => N-Succinyl-LL-2,6-diaminoheptanedioate. N-Succinyl-LL-2,6-diaminoheptanedioate + 2-Oxoglutarate <=> N-Succinyl-2-L-amino-6-oxoheptanedioate + L-Glutamate (R04475, EC 2.6.1.17). Catalysed by acetylornithine/N-succinyldiaminopimelate aminotransferase: YPDSF_0098.
7) N-Succinyl-LL-2,6-diaminoheptanedioate => LL-2,6-Diaminoheptanedioate. N-Succinyl-LL-2,6-diaminoheptanedioate + H2O <=> Succinate + LL-2,6-Diaminoheptanedioate (R02734, EC 3.5.1.18). Catalysed by succinyl-diaminopimelate desuccinylase: YPDSF_2158.
8) LL-2,6-Diaminoheptanedioate <=> meso-2,6-Diaminoheptanedioate (R02735, EC 5.1.1.7). Catalysed by diaminopimelate epimerase: YPDSF_3462.
9) meso-2,6-Diaminoheptanedioate => L-Lysine. meso-2,6-Diaminoheptanedioate <=> L-Lysine + CO2 (R00451, EC 4.1.1.20). Catalysed by diaminopimelate decarboxylase: YPDSF_1713.

[Reaction sequence 3 (genes listed for only part of it)]
1) L-Aspartate => 4-Phospho-L-aspartate. Reaction R00480 (YPDSF_0181, YPDSF_3174, YPDSF_3791), as in step 1 of reaction sequence 2.
2) 4-Phospho-L-aspartate => L-Aspartate 4-semialdehyde. Reaction R02291 (YPDSF_3313), as in step 2 of reaction sequence 2.
3) L-Aspartate 4-semialdehyde => L-Homoserine. L-Homoserine + NAD+ <=> L-Aspartate 4-semialdehyde + NADH + H+ (R01773, EC 1.1.1.3). Catalysed by bifunctional aspartokinase / homoserine dehydrogenase 1: YPDSF_3174; bifunctional aspartokinase / homoserine dehydrogenase 2: YPDSF_3791. Alternatively: L-Homoserine + NADP+ <=> L-Aspartate 4-semialdehyde + NADPH + H+ (R01775, EC 1.1.1.3). Catalysed by bifunctional aspartokinase / homoserine dehydrogenase 1: YPDSF_3174; bifunctional aspartokinase / homoserine dehydrogenase 2: YPDSF_3791.
4) L-Homoserine => O-Succinyl-L-homoserine. Succinyl-CoA + L-Homoserine <=> CoA + O-Succinyl-L-homoserine (R01777, EC 2.3.1.46). Catalysed by homoserine O-succinyltransferase/O-acetyltransferase: YPDSF_0171.
5) O-Succinyl-L-homoserine => L-Cystathionine. O-Succinyl-L-homoserine + L-Cysteine <=> L-Cystathionine + Succinate (R03260, EC 2.5.1.48). Catalysed by cystathionine gamma-synthase: YPDSF_3792.
6) From the product of step 3: L-Homoserine => O-Phospho-L-homoserine. ATP + L-Homoserine <=> ADP + O-Phospho-L-homoserine (R01771, EC 2.7.1.39). Catalysed by homoserine kinase: YPDSF_3173.
7) O-Phospho-L-homoserine => L-Cystathionine. Reaction R13363. No gene is listed for this step.
8) L-Cystathionine => L-Homocysteine. L-Cystathionine + H2O <=> L-Homocysteine + Ammonia + Pyruvate (R01286, EC 4.4.1.13). Catalysed by cysteine-S-conjugate beta-lyase: YPDSF_0465, YPDSF_3692; cysteine-S-conjugate beta-lyase: YPDSF_2113.
9) L-Homocysteine => L-Methionine. 5-Methyltetrahydrofolate + L-Homocysteine <=> Tetrahydrofolate + L-Methionine (R00946, EC 2.1.1.13). Catalysed by 5-methyltetrahydrofolate--homocysteine methyltransferase: YPDSF_0177. Alternatively: 5-Methyltetrahydropteroyltri-L-glutamate + L-Homocysteine <=> Tetrahydropteroyltri-L-glutamate + L-Methionine (R04405, EC 2.1.1.14). Catalysed by 5-methyltetrahydropteroyltriglutamate--homocysteine methyltransferase: YPDSF_3405.

[Reaction sequence 4]
1) 5-Phospho-alpha-D-ribose 1-diphosphate => 1-(5-Phospho-D-ribosyl)-ATP. 1-(5-Phospho-D-ribosyl)-ATP + Diphosphate <=> ATP + 5-Phospho-alpha-D-ribose 1-diphosphate (R01071, EC 2.4.2.17). Catalysed by ATP phosphoribosyltransferase: YPDSF_1427.
2) 1-(5-Phospho-D-ribosyl)-ATP => Phosphoribosyl-AMP. 1-(5-Phospho-D-ribosyl)-ATP + H2O <=> Phosphoribosyl-AMP + Diphosphate (R04035, EC 3.6.1.31). Catalysed by phosphoribosyl-AMP cyclohydrolase / phosphoribosyl-ATP pyrophosphohydrolase: YPDSF_1434.
3) Phosphoribosyl-AMP => 5-(5-Phospho-D-ribosylaminoformimino)-1-(5-phosphoribosyl)-imidazole-4-carboxamide. Phosphoribosyl-AMP + H2O <=> 5-(5-Phospho-D-ribosylaminoformimino)-1-(5-phosphoribosyl)-imidazole-4-carboxamide (R04037, EC 3.5.4.19). Catalysed by phosphoribosyl-AMP cyclohydrolase / phosphoribosyl-ATP pyrophosphohydrolase: YPDSF_1434.
4) 5-(5-Phospho-D-ribosylaminoformimino)-1-(5-phosphoribosyl)-imidazole-4-carboxamide <=> N-(5'-Phospho-D-1'-ribulosylformimino)-5-amino-1-(5''-phospho-D-ribosyl)-4-imidazolecarboxamide (R04640, EC 5.3.1.16). Catalysed by phosphoribosylformimino-5-aminoimidazole carboxamide ribotide isomerase: YPDSF_1432.
5) N-(5'-Phospho-D-1'-ribulosylformimino)-5-amino-1-(5''-phospho-D-ribosyl)-4-imidazolecarboxamide => D-erythro-1-(Imidazol-4-yl)glycerol 3-phosphate. N-(5'-Phospho-D-1'-ribulosylformimino)-5-amino-1-(5''-phospho-D-ribosyl)-4-imidazolecarboxamide + L-Glutamine <=> D-erythro-1-(Imidazol-4-yl)glycerol 3-phosphate + 1-(5'-Phosphoribosyl)-5-amino-4-imidazolecarboxamide + L-Glutamate (R04558, EC 4.3.2.10). Catalysed by imidazole glycerol-phosphate synthase subunit HisF: YPDSF_1433; imidazole glycerol-phosphate synthase subunit HisH: YPDSF_1431.
6) D-erythro-1-(Imidazol-4-yl)glycerol 3-phosphate => 3-(Imidazol-4-yl)-2-oxopropyl phosphate. D-erythro-1-(Imidazol-4-yl)glycerol 3-phosphate <=> 3-(Imidazol-4-yl)-2-oxopropyl phosphate + H2O (R03457, EC 4.2.1.19). Catalysed by imidazoleglycerol-phosphate dehydratase / histidinol-phosphatase: YPDSF_1430.
7) 3-(Imidazol-4-yl)-2-oxopropyl phosphate => L-Histidinol phosphate. L-Histidinol phosphate + 2-Oxoglutarate <=> 3-(Imidazol-4-yl)-2-oxopropyl phosphate + L-Glutamate (R03243, EC 2.6.1.9). Catalysed by histidinol-phosphate aminotransferase: YPDSF_1429.
8) L-Histidinol phosphate => L-Histidinol. L-Histidinol phosphate + H2O <=> L-Histidinol + Orthophosphate (R03013, EC 3.1.3.15). Catalysed by imidazoleglycerol-phosphate dehydratase / histidinol-phosphatase: YPDSF_1430; histidinol-phosphatase: YPDSF_2381.
9) L-Histidinol => L-Histidinal. L-Histidinol + NAD+ <=> L-Histidinal + NADH + H+ (R03012, EC 1.1.1.23). Catalysed by histidinol dehydrogenase: YPDSF_1428.
10) L-Histidinal => L-Histidine. L-Histidinal + H2O + NAD+ <=> L-Histidine + NADH + H+ (R01163, EC 1.1.1.23). Catalysed by histidinol dehydrogenase: YPDSF_1428.

[Reaction sequence 5]
1) Phosphoenolpyruvate + D-Erythrose 4-phosphate => 2-Dehydro-3-deoxy-D-arabino-heptonate 7-phosphate. Phosphoenolpyruvate + D-Erythrose 4-phosphate + H2O <=> 2-Dehydro-3-deoxy-D-arabino-heptonate 7-phosphate + Orthophosphate (R01826, EC 2.5.1.54). Catalysed by 3-deoxy-7-phosphoheptulonate synthase: YPDSF_0738, YPDSF_3074.
2) 2-Dehydro-3-deoxy-D-arabino-heptonate 7-phosphate => 3-Dehydroquinate. 2-Dehydro-3-deoxy-D-arabino-heptonate 7-phosphate <=> 3-Dehydroquinate + Orthophosphate (R03083, EC 4.2.3.4). Catalysed by 3-dehydroquinate synthase: YPDSF_0079.
3) 3-Dehydroquinate => 3-Dehydroshikimate. 3-Dehydroquinate <=> 3-Dehydroshikimate + H2O (R03084, EC 4.2.1.10). Catalysed by 3-dehydroquinate dehydratase II: YPDSF_0267.
4) 3-Dehydroshikimate => Shikimate. Shikimate + NADP+ <=> 3-Dehydroshikimate + NADPH + H+ (R02413, EC 1.1.1.25). Catalysed by shikimate dehydrogenase: YPDSF_0169, YPDSF_1837.
5) Shikimate => Shikimate 3-phosphate. ATP + Shikimate <=> ADP + Shikimate 3-phosphate (R02412, EC 2.7.1.71). Catalysed by shikimate kinase: YPDSF_0078, YPDSF_2844.
6) Shikimate 3-phosphate => 5-O-(1-Carboxyvinyl)-3-phosphoshikimate. Phosphoenolpyruvate + Shikimate 3-phosphate <=> Orthophosphate + 5-O-(1-Carboxyvinyl)-3-phosphoshikimate (R03460, EC 2.5.1.19). Catalysed by 3-phosphoshikimate 1-carboxyvinyltransferase: YPDSF_2305.
7) 5-O-(1-Carboxyvinyl)-3-phosphoshikimate => Chorismate. 5-O-(1-Carboxyvinyl)-3-phosphoshikimate <=> Chorismate + Orthophosphate (R01714, EC 4.2.3.5). Catalysed by chorismate synthase: YPDSF_2009.

[Reaction sequence 6]
1) Chorismate => Anthranilate. Chorismate + Ammonia <=> Anthranilate + Pyruvate + H2O (R00985, EC 4.1.3.27). Catalysed by anthranilate synthase component I: YPDSF_0925; anthranilate synthase component II: YPDSF_0926. Alternatively: Chorismate + L-Glutamine <=> Anthranilate + Pyruvate + L-Glutamate (R00986, EC 4.1.3.27). Catalysed by anthranilate synthase component I: YPDSF_0925; anthranilate synthase component II: YPDSF_0926.
2) Anthranilate => N-(5-Phospho-D-ribosyl)anthranilate. N-(5-Phospho-D-ribosyl)anthranilate + Diphosphate <=> Anthranilate + 5-Phospho-alpha-D-ribose 1-diphosphate (R01073, EC 2.4.2.18). Catalysed by anthranilate phosphoribosyltransferase: YPDSF_0927.
3) N-(5-Phospho-D-ribosyl)anthranilate <=> 1-(2-Carboxyphenylamino)-1-deoxy-D-ribulose 5-phosphate (R03509, EC 5.3.1.24). Catalysed by indole-3-glycerol phosphate synthase / phosphoribosylanthranilate isomerase: YPDSF_0928.
4) 1-(2-Carboxyphenylamino)-1-deoxy-D-ribulose 5-phosphate => Indoleglycerol phosphate. 1-(2-Carboxyphenylamino)-1-deoxy-D-ribulose 5-phosphate <=> Indoleglycerol phosphate + CO2 + H2O (R03508, EC 4.1.1.48). Catalysed by indole-3-glycerol phosphate synthase / phosphoribosylanthranilate isomerase: YPDSF_0928.
5) Indoleglycerol phosphate => L-Tryptophan. L-Serine + Indoleglycerol phosphate <=> L-Tryptophan + D-Glyceraldehyde 3-phosphate + H2O (R02722, EC 4.2.1.20). Catalysed by tryptophan synthase alpha chain: YPDSF_0930; tryptophan synthase beta chain: YPDSF_0929.

[Reaction sequence 7]
1) Glycerone phosphate <=> D-Glyceraldehyde 3-phosphate. D-Glyceraldehyde 3-phosphate <=> Glycerone phosphate (R01015, EC 5.3.1.1). Catalysed by triosephosphate isomerase (TIM): YPDSF_3818.
2) D-Glyceraldehyde 3-phosphate <=> 3-Phospho-D-glyceroyl phosphate. D-Glyceraldehyde 3-phosphate + Orthophosphate + NAD+ <=> 3-Phospho-D-glyceroyl phosphate + NADH + H+ (R01061, EC 1.2.1.12). Catalysed by glyceraldehyde 3-phosphate dehydrogenase (phosphorylating): YPDSF_0977.
3) 3-Phospho-D-glyceroyl phosphate <=> 3-Phospho-D-glycerate. ATP + 3-Phospho-D-glycerate <=> ADP + 3-Phospho-D-glyceroyl phosphate (R01512, EC 2.7.2.3). Catalysed by phosphoglycerate kinase: YPDSF_0592.
4) 3-Phospho-D-glycerate <=> 2-Phospho-D-glycerate. 2-Phospho-D-glycerate <=> 3-Phospho-D-glycerate (R01518, EC 5.4.2.11, 5.4.2.12). Catalysed by 2,3-bisphosphoglycerate-dependent phosphoglycerate mutase: YPDSF_2564; 2,3-bisphosphoglycerate-independent phosphoglycerate mutase: YPDSF_3841; 2,3-bisphosphoglycerate-dependent phosphoglycerate mutase: YPDSF_3179.
5) 2-Phospho-D-glycerate <=> Phosphoenolpyruvate. 2-Phospho-D-glycerate <=> Phosphoenolpyruvate + H2O (R00658, EC 4.2.1.11). Catalysed by enolase 1/2/3: YPDSF_2983.
6) Phosphoenolpyruvate => Pyruvate. ATP + Pyruvate <=> ADP + Phosphoenolpyruvate (R00200, EC 2.7.1.40). Catalysed by pyruvate kinase: YPDSF_0754, YPDSF_1058.

[Reaction sequence 8]
1) L-Glutamate => N-Acetyl-L-glutamate. Acetyl-CoA + L-Glutamate <=> CoA + N-Acetyl-L-glutamate (R00259, EC 2.3.1.1). Catalysed by amino-acid N-acetyltransferase: YPDSF_1693.
2) N-Acetyl-L-glutamate => N-Acetyl-L-glutamate 5-phosphate. ATP + N-Acetyl-L-glutamate <=> ADP + N-Acetyl-L-glutamate 5-phosphate (R02649, EC 2.7.2.8). Catalysed by acetylglutamate kinase: YPDSF_3536.
3) N-Acetyl-L-glutamate 5-phosphate => N-Acetyl-L-glutamate 5-semialdehyde. N-Acetyl-L-glutamate 5-semialdehyde + Orthophosphate + NADP+ <=> N-Acetyl-L-glutamate 5-phosphate + NADPH + H+ (R03443, EC 1.2.1.38). Catalysed by N-acetyl-gamma-glutamyl-phosphate reductase: YPDSF_3537.
4) N-Acetyl-L-glutamate 5-semialdehyde => N-Acetylornithine. N-Acetylornithine + 2-Oxoglutarate <=> N-Acetyl-L-glutamate 5-semialdehyde + L-Glutamate (R02283, EC 2.6.1.11). Catalysed by acetylornithine/N-succinyldiaminopimelate aminotransferase: YPDSF_0098.
5) N-Acetylornithine => L-Ornithine. N-Acetylornithine + H2O <=> Acetate + L-Ornithine (R00669, EC 3.5.1.16). Catalysed by acetylornithine deacetylase: YPDSF_3538.

[Reaction sequence 9]
1) D-Fructose 6-phosphate + D-Glyceraldehyde 3-phosphate <=> D-Erythrose 4-phosphate + D-Xylulose 5-phosphate (R01067, EC 2.2.1.1). Catalysed by transketolase: YPDSF_0589, YPDSF_3046, YPDSF_3047.
2) D-Erythrose 4-phosphate + D-Fructose 6-phosphate <=> Sedoheptulose 7-phosphate + D-Glyceraldehyde 3-phosphate. Sedoheptulose 7-phosphate + D-Glyceraldehyde 3-phosphate <=> D-Erythrose 4-phosphate + D-Fructose 6-phosphate (R08575, EC 2.2.1.2). Catalysed by transaldolase: YPDSF_3169.
3) Sedoheptulose 7-phosphate + D-Glyceraldehyde 3-phosphate <=> D-Ribose 5-phosphate + D-Xylulose 5-phosphate (R01641, EC 2.2.1.1). Catalysed by transketolase: YPDSF_0589, YPDSF_3046, YPDSF_3047.
4) D-Xylulose 5-phosphate <=> D-Ribulose 5-phosphate. D-Ribulose 5-phosphate <=> D-Xylulose 5-phosphate (R01529, EC 5.1.3.1). Catalysed by ribulose-phosphate 3-epimerase: YPDSF_0082.
5) D-Ribulose 5-phosphate <=> D-Ribose 5-phosphate. D-Ribose 5-phosphate <=> D-Ribulose 5-phosphate (R01056, EC 5.3.1.6). Catalysed by ribose 5-phosphate isomerase A: YPDSF_0598, YPDSF_2404; ribose 5-phosphate isomerase B: YPDSF_3008.

[Reaction sequence 10]
1) 3-Phospho-D-glycerate <=> 3-Phosphonooxypyruvate. 3-Phospho-D-glycerate + NAD+ <=> 3-Phosphonooxypyruvate + NADH + H+ (R01513, EC 1.1.1.95). Catalysed by D-3-phosphoglycerate dehydrogenase / 2-oxoglutarate reductase: YPDSF_0599, YPDSF_2408.
2) 3-Phosphonooxypyruvate <=> O-Phospho-L-serine. O-Phospho-L-serine + 2-Oxoglutarate <=> 3-Phosphonooxypyruvate + L-Glutamate (R04173, EC 2.6.1.52). Catalysed by phosphoserine aminotransferase: YPDSF_2306.
3) O-Phospho-L-serine => L-Serine. O-Phospho-L-serine + H2O <=> L-Serine + Orthophosphate (R00582, EC 3.1.3.3). Catalysed by phosphoserine phosphatase: YPDSF_3192.

[Reaction sequence 11]
1) Chorismate <=> Prephenate (R01715, EC 5.4.99.5). Catalysed by chorismate mutase: YPDSF_2345; chorismate mutase / prephenate dehydratase: YPDSF_2917; chorismate mutase / prephenate dehydrogenase: YPDSF_2918.
2) Prephenate => Phenylpyruvate. Prephenate <=> Phenylpyruvate + H2O + CO2 (R01373, EC 4.2.1.51, 4.2.1.91). Catalysed by cyclohexadienyl dehydratase: YPDSF_3017; chorismate mutase / prephenate dehydratase: YPDSF_2917.
3) Phenylpyruvate => L-Phenylalanine. L-Phenylalanine + 2-Oxoglutarate <=> Phenylpyruvate + L-Glutamate (R00694, EC 2.6.1.1, 2.6.1.57, 2.6.1.9). Catalysed by aspartate aminotransferase: YPDSF_2285; histidinol-phosphate aminotransferase: YPDSF_1429; aromatic-amino-acid transaminase: YPDSF_3650.

[Reaction sequence 12]
1) Chorismate => Prephenate. Reaction R01715 (YPDSF_2345, YPDSF_2917, YPDSF_2918), as in step 1 of reaction sequence 11.
2) Prephenate => 3-(4-Hydroxyphenyl)pyruvate. Prephenate + NAD+ <=> 3-(4-Hydroxyphenyl)pyruvate + CO2 + NADH + H+ (R01728, EC 1.3.1.12). Catalysed by chorismate mutase / prephenate dehydrogenase: YPDSF_2918.
3) 3-(4-Hydroxyphenyl)pyruvate => L-Tyrosine. L-Tyrosine + 2-Oxoglutarate <=> 3-(4-Hydroxyphenyl)pyruvate + L-Glutamate (R00734, EC 2.6.1.1, 2.6.1.57, 2.6.1.9). Catalysed by aspartate aminotransferase: YPDSF_2285; histidinol-phosphate aminotransferase: YPDSF_1429; aromatic-amino-acid transaminase: YPDSF_3650.

[Reaction sequence 13]
1) Oxaloacetate + Acetyl-CoA => Citrate. Citrate + CoA <=> Acetyl-CoA + H2O + Oxaloacetate (R00351, EC 2.3.3.1). Catalysed by citrate synthase: YPDSF_2589.
2) Citrate => Isocitrate. Citrate <=> cis-Aconitate + H2O (R01325, EC 4.2.1.3). Catalysed by aconitate hydratase 2 / 2-methylisocitrate dehydratase: YPDSF_2940; aconitate hydratase A / 2-methylisocitrate dehydratase: YPDSF_0913. Then: Isocitrate <=> cis-Aconitate + H2O (R01900, EC 4.2.1.3). Catalysed by aconitate hydratase 2 / 2-methylisocitrate dehydratase: YPDSF_2940; aconitate hydratase A / 2-methylisocitrate dehydratase: YPDSF_0913. Alternatively: Citrate <=> Isocitrate (R01324, EC 4.2.1.3). Catalysed by aconitate hydratase 2 / 2-methylisocitrate dehydratase: YPDSF_2940; aconitate hydratase A / 2-methylisocitrate dehydratase: YPDSF_0913.
3) Isocitrate => 2-Oxoglutarate. Isocitrate + NADP+ <=> Oxalosuccinate + NADPH + H+ (R01899, EC 1.1.1.42). Catalysed by isocitrate dehydrogenase: YPDSF_1807. Then: Oxalosuccinate <=> 2-Oxoglutarate + CO2 (R00268, EC 1.1.1.42). Catalysed by isocitrate dehydrogenase: YPDSF_1807. Alternatively: Isocitrate + NADP+ <=> 2-Oxoglutarate + CO2 + NADPH + H+ (R00267, EC 1.1.1.42). Catalysed by isocitrate dehydrogenase: YPDSF_1807.

[Reaction sequence 14]
1) L-Glutamate => L-Glutamyl 5-phosphate. ATP + L-Glutamate <=> ADP + L-Glutamyl 5-phosphate (R00239, EC 2.7.2.11). Catalysed by glutamate 5-kinase: YPDSF_2851.
2) L-Glutamyl 5-phosphate => L-Glutamate 5-semialdehyde. L-Glutamate 5-semialdehyde + Orthophosphate + NADP+ <=> L-Glutamyl 5-phosphate + NADPH + H+ (R03313, EC 1.2.1.41). Catalysed by glutamate-5-semialdehyde dehydrogenase: YPDSF_2850.
3) L-Glutamate 5-semialdehyde => (S)-1-Pyrroline-5-carboxylate. L-Glutamate 5-semialdehyde <=> (S)-1-Pyrroline-5-carboxylate + H2O (R03314). Non-enzymatic.
4) (S)-1-Pyrroline-5-carboxylate => L-Proline. L-Proline + NADP+ <=> (S)-1-Pyrroline-5-carboxylate + NADPH + H+ (R01251, EC 1.5.1.2). Catalysed by pyrroline-5-carboxylate reductase: YPDSF_0573.

[Reaction sequence 15]
1) Carbamoyl phosphate + L-Ornithine => L-Citrulline. Carbamoyl phosphate + L-Ornithine <=> Orthophosphate + L-Citrulline (R01398, EC 2.1.3.3). Catalysed by ornithine carbamoyltransferase: YPDSF_3256.
2) L-Citrulline + L-Aspartate => N-(L-Arginino)succinate. ATP + L-Citrulline + L-Aspartate <=> AMP + Diphosphate + N-(L-Arginino)succinate (R01954, EC 6.3.4.5). Catalysed by argininosuccinate synthase: YPDSF_1406.
3) N-(L-Arginino)succinate => L-Arginine + Fumarate. N-(L-Arginino)succinate <=> Fumarate + L-Arginine (R01086, EC 4.3.2.1). Catalysed by argininosuccinate lyase: YPDSF_3535.

[Reaction sequence 16]
1) L-Serine => O-Acetyl-L-serine. L-Serine + Acetyl-CoA <=> O-Acetyl-L-serine + CoA (R00586, EC 2.3.1.30). Catalysed by serine O-acetyltransferase: YPDSF_3836.
2) O-Acetyl-L-serine + Hydrogen sulfide => L-Cysteine. O-Acetyl-L-serine + Hydrogen sulfide <=> L-Cysteine + Acetate (R00897, EC 2.5.1.47). Catalysed by cysteine synthase: YPDSF_2100, YPDSF_3761.

[Reaction sequence 17 (genes listed for only part of it)]
1) Pyruvate => (R)-2-Methylmalate. Reaction R07399. No gene is listed for this step.
2) (R)-2-Methylmalate => 2-Methylmaleate. (R)-2-Methylmalate <=> 2-Methylmaleate + H2O (R03896, EC 4.2.1.35). Catalysed by 3-isopropylmalate/(R)-2-methylmalate dehydratase large subunit: YPDSF_3108; 3-isopropylmalate/(R)-2-methylmalate dehydratase small subunit: YPDSF_3109.
3) 2-Methylmaleate => D-erythro-3-Methylmalate. 2-Methylmaleate + H2O <=> D-erythro-3-Methylmalate (R03898, EC 4.2.1.35). Catalysed by 3-isopropylmalate/(R)-2-methylmalate dehydratase large subunit: YPDSF_3108; 3-isopropylmalate/(R)-2-methylmalate dehydratase small subunit: YPDSF_3109.
4) D-erythro-3-Methylmalate => 2-Oxobutanoate. 2-Oxobutanoate + CO2 + NADH + H+ <=> D-erythro-3-Methylmalate + NAD+ (R00994, EC 1.1.1.85). Catalysed by 3-isopropylmalate dehydrogenase: YPDSF_3107.

[Reaction sequence 18 (genes listed for only part of it)]
1) L-Methionine => S-Adenosyl-L-methionine. Orthophosphate + Diphosphate + S-Adenosyl-L-methionine <=> ATP + L-Methionine + H2O (R00177, EC 2.5.1.6). Catalysed by S-adenosylmethionine synthetase: YPDSF_0585.
2) S-Adenosyl-L-methionine => S-Adenosyl-L-homocysteine. Reaction R10404. No gene is listed for this step.
3) S-Adenosyl-L-homocysteine => S-Ribosyl-L-homocysteine. S-Adenosyl-L-homocysteine + H2O <=> S-Ribosyl-L-homocysteine + Adenine (R00194, EC 3.2.2.9). Catalysed by adenosylhomocysteine nucleosidase: YPDSF_2974.
4) S-Ribosyl-L-homocysteine => L-Homocysteine. S-Ribosyl-L-homocysteine <=> (S)-4,5-Dihydroxypentane-2,3-dione + L-Homocysteine (R01291, EC 4.4.1.21). Catalysed by S-ribosylhomocysteine lyase: YPDSF_3061.
5) L-Homocysteine => L-Cystathionine. Reaction R10305. No gene is listed for this step.
6) L-Cystathionine => L-Cysteine. Reaction R01001. No gene is listed for this step.

[Reaction sequence 19 (genes listed for only part of it)]
1) D-Ribulose 5-phosphate + Formaldehyde <=> D-arabino-Hex-3-ulose 6-phosphate. Reaction R05338. No gene is listed for this step.
2) D-arabino-Hex-3-ulose 6-phosphate <=> D-Fructose 6-phosphate. Reaction R05339. No gene is listed for this step.
3) D-Fructose 6-phosphate <=> D-Fructose 1,6-bisphosphate. ATP + D-Fructose 6-phosphate <=> ADP + D-Fructose 1,6-bisphosphate (R00756, EC 2.7.1.11). Catalysed by 6-phosphofructokinase 1: YPDSF_3826.
4) D-Fructose 1,6-bisphosphate <=> D-Glyceraldehyde 3-phosphate. D-Fructose 1,6-bisphosphate <=> Glycerone phosphate + D-Glyceraldehyde 3-phosphate (R01068, EC 4.1.2.13). Catalysed by fructose-bisphosphate aldolase, class II: YPDSF_0593, YPDSF_3324.

[Further reactions]
* N-Acetyl-L-citrulline => L-Citrulline. N-Acetyl-L-citrulline + H2O <=> Acetate + L-Citrulline (R09107, EC 3.5.1.16). Catalysed by acetylornithine deacetylase: YPDSF_3538.
* L-Threonine => 2-Oxobutanoate. L-Threonine <=> 2-Oxobutanoate + Ammonia (R00996, EC 4.3.1.19). Catalysed by threonine dehydratase: YPDSF_0008, YPDSF_3509.
* O-Phospho-L-homoserine => L-Threonine. O-Phospho-L-homoserine + H2O <=> L-Threonine + Orthophosphate (R01466, EC 4.2.3.1). Catalysed by threonine synthase: YPDSF_3172.
* Prephenate => L-Arogenate. Oxaloacetate + L-Arogenate <=> L-Aspartate + Prephenate (R01731, EC 2.6.1.57). Catalysed by aromatic-amino-acid transaminase: YPDSF_3650.
* L-Arogenate => L-Phenylalanine. L-Arogenate <=> L-Phenylalanine + H2O + CO2 (R00691, EC 4.2.1.51, 4.2.1.91). Catalysed by cyclohexadienyl dehydratase: YPDSF_3017; chorismate mutase / prephenate dehydratase: YPDSF_2917.
* D-Ribose 5-phosphate => 5-Phospho-alpha-D-ribose 1-diphosphate. ATP + D-Ribose 5-phosphate <=> AMP + 5-Phospho-alpha-D-ribose 1-diphosphate (R01049, EC 2.7.6.1). Catalysed by ribose-phosphate pyrophosphokinase: YPDSF_1106.
* 3-Methyl-2-oxobutanoic acid => alpha-Isopropylmalate. alpha-Isopropylmalate + CoA <=> Acetyl-CoA + 3-Methyl-2-oxobutanoic acid + H2O (R01213, EC 2.3.3.13). Catalysed by 2-isopropylmalate synthase: YPDSF_3106.
* alpha-Isopropylmalate => (2R,3S)-3-Isopropylmalate. (2R,3S)-3-Isopropylmalate <=> alpha-Isopropylmalate (R10170, EC 4.2.1.33). Catalysed by 3-isopropylmalate/(R)-2-methylmalate dehydratase large subunit: YPDSF_3108; 3-isopropylmalate/(R)-2-methylmalate dehydratase small subunit: YPDSF_3109.
* (2R,3S)-3-Isopropylmalate => 4-Methyl-2-oxopentanoate. (2R,3S)-3-Isopropylmalate + NAD+ <=> 4-Methyl-2-oxopentanoate + CO2 + NADH + H+ (R10052, EC 1.1.1.85). Catalysed by 3-isopropylmalate dehydrogenase: YPDSF_3107.
* L-Aspartate <=> Oxaloacetate. L-Aspartate + 2-Oxoglutarate <=> Oxaloacetate + L-Glutamate (R00355, EC 2.6.1.1). Catalysed by aspartate aminotransferase: YPDSF_2285.
* L-Aspartate => L-Asparagine. ATP + L-Aspartate + Ammonia <=> AMP + Diphosphate + L-Asparagine (R00483, EC 6.3.1.1). Catalysed by aspartate--ammonia ligase: YPDSF_3902.
* L-Aspartate => L-Asparagine. ATP + L-Aspartate + L-Glutamine + H2O <=> AMP + Diphosphate + L-Asparagine + L-Glutamate (R00578, EC 6.3.5.4). Catalysed by asparagine synthase (glutamine-hydrolysing): YPDSF_2630.
* L-Glutamate => L-Glutamine. ATP + L-Glutamate + Ammonia <=> ADP + Orthophosphate + L-Glutamine (R00253, EC 6.3.1.2). Catalysed by glutamine synthetase: YPDSF_3880.
* L-Glutamine => L-Glutamate. 2 L-Glutamate + NADP+ <=> L-Glutamine + 2-Oxoglutarate + NADPH + H+ (R00114, EC 1.4.1.13). Catalysed by glutamate synthase (NADPH) large chain: YPDSF_0340; glutamate synthase (NADPH) small chain: YPDSF_0339.
* L-Threonine <=> Glycine. L-Threonine <=> Glycine + Acetaldehyde (R00751, EC 4.1.2.48). Catalysed by threonine aldolase: YPDSF_2340.
* Glycine <=> L-Serine. 5,10-Methylenetetrahydrofolate + Glycine + H2O <=> Tetrahydrofolate + L-Serine (R00945, EC 2.1.2.1). Catalysed by glycine hydroxymethyltransferase: YPDSF_2251.
* L-Serine => Pyruvate. L-Serine <=> Pyruvate + Ammonia (R00220, EC 4.3.1.17, 4.3.1.19). Catalysed by L-serine dehydratase: YPDSF_1352; threonine dehydratase: YPDSF_0008, YPDSF_3509.
* 2-Oxoglutarate <=> L-Glutamate. L-Alanine + 2-Oxoglutarate <=> Pyruvate + L-Glutamate (R00258, EC 2.6.1.2). Catalysed by alanine-synthesizing transaminase: YPDSF_1967.
* (S)-1-Pyrroline-5-carboxylate => L-Proline. L-Proline + NAD+ <=> (S)-1-Pyrroline-5-carboxylate + NADH + H+ (R01248, EC 1.5.1.2). Catalysed by pyrroline-5-carboxylate reductase: YPDSF_0573.
* O-Phospho-L-serine => L-Cysteine. O-Phospho-L-serine + Hydrogen sulfide <=> L-Cysteine + Orthophosphate (R07274, EC 2.5.1.47). Catalysed by cysteine synthase: YPDSF_2100, YPDSF_3761.
* O-Acetyl-L-serine => S-Sulfo-L-cysteine. O-Acetyl-L-serine + Thiosulfate <=> S-Sulfo-L-cysteine + Acetate (R03132, EC 2.5.1.144). Catalysed by S-sulfo-L-cysteine synthase (O-acetyl-L-serine-dependent): YPDSF_2118.
* L-Histidinol => L-Histidine. L-Histidinol + 2 NAD+ + H2O <=> L-Histidine + 2 NADH + 2 H+ (R01158, EC 1.1.1.23). Catalysed by histidinol dehydrogenase: YPDSF_1428.
* L-Leucine <=> 4-Methyl-2-oxopentanoate. L-Leucine + 2-Oxoglutarate <=> 4-Methyl-2-oxopentanoate + L-Glutamate (R01090, EC 2.6.1.42). Catalysed by branched-chain amino acid aminotransferase: YPDSF_3511.

This pathway is Biosynthesis of amino acids - Yersinia pestis Pestoides F (biovar Antiqua).
KEGG pathway ypp01230
Class: Pathway map

[Modules complete in this genome]
* Valine/isoleucine biosynthesis, pyruvate => valine / 2-oxobutanoate => isoleucine (M00019)
* Serine biosynthesis, glycerate-3P => serine (M00020)
* Cysteine biosynthesis, serine => cysteine (M00021)
* Shikimate pathway, phosphoenolpyruvate + erythrose-4P => chorismate (M00022)
* Tryptophan biosynthesis, chorismate => tryptophan (M00023)
* Phenylalanine biosynthesis, chorismate => phenylpyruvate => phenylalanine (M00024)
* Tyrosine biosynthesis, chorismate => HPP => tyrosine (M00025)
* Histidine biosynthesis, PRPP => histidine (M00026)
* Ornithine biosynthesis, glutamate => ornithine (M00028)
* Citrate cycle, first carbon oxidation, oxaloacetate => 2-oxoglutarate (M00010)
* Glycolysis, core module involving three-carbon compounds (M00002)
* PRPP biosynthesis, ribose-5P => PRPP (M00005)
* Pentose phosphate pathway, non-oxidative phase, fructose-6P => ribose-5P (M00007)
* Proline biosynthesis, glutamate => proline (M00015)
* Lysine biosynthesis, succinyl-DAP pathway, aspartate => lysine (M00016)
* Methionine biosynthesis, aspartate => homoserine => methionine (M00017)
* Threonine biosynthesis, aspartate => homoserine => threonine (M00018)
* Isoleucine biosynthesis, threonine => 2-oxobutanoate => isoleucine (M00570)
* Leucine biosynthesis, 2-oxoisovalerate => 2-oxoisocaproate (M00432)
* Arginine biosynthesis, ornithine => arginine (M00844)
